ecoli_k12-draft (kshitijtandon/fisabio-gapseq-workshop): ascorbate glutathione cycle
Organism: an organism or community that the file does not name
3 reactions and 1 gene.

1. rxn02280 (rxn02280_c0), EC 1.11.1.11
   2 H+ + 2 Ascorbate radical => L-Ascorbate + Dehydroascorbate  (cytosol)

2. L-Ascorbate:hydrogen-peroxide oxidoreductase (rxn00444_c0), EC 1.11.1.11
   H2O2 + L-Ascorbate => 2 H2O + Dehydroascorbate  (cytosol)

3. Glutathione:dehydroascorbate oxidoreductase (rxn00821_c0), EC 1.8.5.1
   Oxidized glutathione + L-Ascorbate => 2 GSH + Dehydroascorbate  (cytosol)
   Genes: NP_417573.1